# Cardiolipin Biosynthesis CL(a-13:0/15:0/a-21:0/i-22:0) (SMP0232174)

Organism: Homo sapiens
Category: Metabolite Pathway / Metabolic

## Summary
Cardiolipin (CL) is an important component of the inner mitochondrial membrane where it constitutes about 20% of the total lipid composition. It is essential for the optimal function of numerous enzymes that are involved in mitochondrial energy metabolism (Wikipedia). Cardiolipin biosynthesis occurs mainly in the mitochondria, but there also exists an alternative synthesis route for CDP-diacylglycerol that takes place in the endoplasmic reticulum. This second route may supplement this pathway. All membrane-localized enzymes are coloured dark green in the image. First, dihydroxyacetone phosphate (or glycerone phosphate) from glycolysis is used by the cytosolic enzyme glycerol-3-phosphate dehydrogenase [NAD(+)] to synthesize sn-glycerol 3-phosphate. Second, the mitochondrial outer membrane enzyme glycerol-3-phosphate acyltransferase esterifies an acyl-group to the sn-1 position of sn-glycerol 3-phosphate to form 1-acyl-sn-glycerol 3-phosphate (lysophosphatidic acid or LPA). Third, the enzyme 1-acyl-sn-glycerol-3-phosphate acyltransferase converts LPA into phosphatidic acid (PA or 1,2-diacyl-sn-glycerol 3-phosphate) by esterifying an acyl-group to the sn-2 position of the glycerol backbone. PA is then transferred to the inner mitochondrial membrane to continue cardiolipin synthesis. Fourth, magnesium-dependent phosphatidate cytidylyltransferase catalyzes the conversion of PA into CDP-diacylglycerol. Fifth, CDP-diacylglycerol--glycerol-3-phosphate 3-phosphatidyltransferase synthesizes phosphatidylglycerophosphate (PGP). Sixth, phosphatidylglycerophosphatase and protein-tyrosine phosphatase dephosphorylates PGP to form phosphatidylglycerol (PG). Last, cardiolipin synthase catalyzes the synthesis of cardiolipin by transferring a phosphatidyl group from a second CDP-diacylglycerol to PG. It requires a divalent metal cation cofactor.

## Reactions among these elements
1. Dihydroxyacetone phosphate + NADH => Glycerol 3-phosphate + NAD; enzyme: Glycerol-3-phosphate dehydrogenase [NAD(+)], cytoplasmic (GPD1)
2. Anteisotridecanoyl-CoA + Glycerol 3-phosphate => Coenzyme A + LysoPA(a-13:0/0:0); enzyme: Glycerol-3-phosphate acyltransferase (GPAM)

## Proteins
Glycerol-3-phosphate dehydrogenase [NAD(+)], cytoplasmic (GPD1, P21695); 1-Acyl-sn-glycerol-3-phosphate acyltransferase epsilon (AGPAT5, Q9NUQ2); Phosphatidate cytidylyltransferase 2 (CDS2, O95674); CDP-diacylglycerol--glycerol-3-phosphate 3-phosphatidyltransferase, mitochondrial (PGS1, Q32NB8); Phosphatidylglycerophosphatase and protein-tyrosine phosphatase 1 (PTPMT1, Q8WUK0); Cardiolipin synthase (CRLS1, Q9UJA2); Glycerol-3-phosphate acyltransferase

## Genes in the diagram
GPAM

## Metabolites
Anteisotridecanoyl-CoA; CDP-DG(a-21:0/i-22:0); Coenzyme A; Cytidine monophosphate; Cytidine triphosphate; Dihydroxyacetone phosphate; Glycerol 3-phosphate; Hydrogen Ion; LysoPA(a-13:0/0:0); NAD; NADH; Pentadecanoyl-CoA; PG(16:0/16:0); Phosphate; Pyrophosphate; Water

## References
PMID 16678169, PMID 21173190, PMID 22409430, PMID 18238778, PMID 16460752, PMID 24549054, PMID 7772607, PMID 14702039, PMID 17974005